Biotin metabolism in Nitrosomonas europaea ATCC 19718
Subsystem of Nitrosomonas_0 (cgj-tang/MAMBO_MCMC_run), a genome-scale metabolic model of Nitrosomonas europaea ATCC 19718. It holds 3 reactions and 3 genes.
The model file names no subsystems; reactions are grouped by the subsystem or pathway that their identifiers have in BiGG, VMH, KEGG or MetaCyc, so a group may be only a fragment of its pathway.

reaction | equation | compartment | EC | gene rule | PMID
rxn02297_c0: 6 Carboxyhexanoyl CoA L alanine C carboxyhexanoyltransferase decarboxylating | L-Alanine + H+ + Pimeloyl-CoA -> CoA + CO2 + 8-Amino-7-oxononanoate | cytosol_0 | 2.3.1.47 | fig|228410.6.peg.2577 | -
rxn02312_c0: S-Adenosyl-L-methionine:8-amino-7-oxononanoate aminotransferase | S-Adenosyl-L-methionine + 8-Amino-7-oxononanoate <-> 7-8-Diaminononanoate + S-Adenosyl-4-methylthio-2-oxobutanoate | cytosol_0 | 2.6.1.62 | fig|228410.6.peg.28 | -
rxn02277_c0: 7,8-Diaminononanoate:carbon-dioxide cyclo-ligase | ATP + CO2 + 7-8-Diaminononanoate -> ADP + Phosphate + 3 H+ + Dethiobiotin | cytosol_0 | 6.3.3.3 | fig|228410.6.peg.2574 | -